One subsystem of output_orthofinder_from_IAI1 (PaulineGHG/aucomana), a genome-scale metabolic model of an organism or community that the file does not name: 3 reactions and 3 genes.

reaction | equation | compartment | EC | gene rule | PMID
quinolinate synthase, L-aspartate oxidase (B protein) subunit | L-aspartate + dioxygen → H+ + 2-iminosuccinate + hydrogen peroxide | cytosol | - | EcHS_A2730 | -
quinolinate synthase, subunit A | 2-iminosuccinate + glycerone phosphate → quinolinate + 2 H2O + phosphate | cytosol | - | EcHS_A0804 | -
quinolinate phosphoribosyltransferase | 5-phospho-α-D-ribose 1-diphosphate + quinolinate + 2 H+ → CO2 + β-nicotinate D-ribonucleotide + diphosphate | cytosol | - | EcHS_A0113 | -

Subsystem: superpathway of nicotine biosynthesis